NCI_H226 (SysBioChalmers/EnzymeConstrained_humanModels): Fatty acid desaturation (even-chain)
Organism: Homo sapiens
12 reactions and 5 genes.

1. Stearoyl Coenzyme A 9-Desaturase (HMR_2281), EC 1.14.19.1
   H+ + myristoyl-CoA + NADPH + O2 => (9E)-tetradecenoyl-CoA + 2 H2O + NADP+  (cytosol)
   Genes: SCD or SCD5

2. Stearoyl Coenzyme A 9-Desaturase (HMR_2282), EC 1.14.19.1
   H+ + myristoyl-CoA + NADPH + O2 => (7Z)-tetradecenoyl-CoA + 2 H2O + NADP+  (cytosol)
   Genes: SCD or SCD5

3. Stearoyl Coenzyme A 9-Desaturase (HMR_2284), EC 1.14.19.1
   H+ + myristoyl-CoA + NADPH + O2 => 5-tetradecenoyl-CoA + 2 H2O + NADP+  (cytosol)
   Genes: SCD or SCD5

4. HMR_2286, EC 1.14.19.1
   H+ + NADPH + O2 + palmitoyl-CoA => 2 H2O + NADP+ + palmitoleoyl-CoA  (cytosol)
   Genes: SCD or SCD5

5. Stearoyl Coenzyme A 9-Desaturase (HMR_2287), EC 1.14.19.1
   H+ + NADPH + O2 + palmitoyl-CoA => 7-hexadecenoyl-CoA + 2 H2O + NADP+  (cytosol)
   Genes: SCD or SCD5

6. Stearoyl Coenzyme A 9-Desaturase (HMR_2292), EC 1.14.19.1
   H+ + NADPH + O2 + stearoyl-CoA => (13Z)-octadecenoyl-CoA + 2 H2O + NADP+  (cytosol)
   Genes: SCD or SCD5

7. Stearoyl Coenzyme A 9-Desaturase (HMR_2293), EC 1.14.19.1
   H+ + NADPH + O2 + stearoyl-CoA => cis-vaccenoyl-CoA + 2 H2O + NADP+  (cytosol)
   Genes: SCD or SCD5

8. HMR_2294, EC 1.14.19.1
   H+ + NADPH + O2 + stearoyl-CoA => 2 H2O + NADP+ + oleoyl-CoA  (cytosol)
   Genes: SCD or SCD5

9. HMR 2359 (HMR_2359), EC 1.14.19.-
   H+ + NADPH + O2 + oleoyl-CoA => (6Z,9Z)-octadecadienoyl-CoA + 2 H2O + NADP+  (cytosol)
   Genes: FADS2 or FADS1 or FADS3

10. Stearoyl Coenzyme A 9-Desaturase (HMR_2295), EC 1.14.19.1
   H+ + NADPH + O2 + stearoyl-CoA => (9E)-octadecenoyl-CoA + 2 H2O + NADP+  (cytosol)
   Genes: SCD or SCD5

11. Stearoyl Coenzyme A 9-Desaturase (HMR_2296), EC 1.14.19.1
   H+ + NADPH + O2 + stearoyl-CoA => (7Z)-octadecenoyl-CoA + 2 H2O + NADP+  (cytosol)
   Genes: SCD or SCD5

12. HMR 2365 (HMR_2365), EC 1.14.19.-
   (8Z,11Z)-eicosadienoyl-CoA + H+ + NADPH + O2 => (5Z,8Z,11Z)-eicosatrienoyl-CoA + 2 H2O + NADP+  (cytosol)
   Genes: FADS2 or FADS1 or FADS3